One subsystem of Model Exported from COBRA Toolbox (emilpaulitz/PCM), a genome-scale metabolic model of Arabidopsis thaliana: 4 reactions and 8 genes.

reaction | equation | compartment | EC | gene rule | PMID
(S)-4-Amino-5-oxopentanoate 4,5-aminomutase | S-4-Amino-5-oxopentanoate -> 5-Aminolevulinate | chloroplast | 5.4.3.8 | LOC125222760 or lcl_NC_062968.1_prot_XP_047981508.1_803 | -
porphobilinogen synthase | 2 5-Aminolevulinate -> 2 H2O, water + H+, proton + Porphobilinogen | chloroplast | 4.2.1.24 | LOC125221837 or lcl_NC_062966.1_prot_XP_047962903.1_3797 or lcl_NC_062966.1_prot_XP_047962904.1_3798 or lcl_NC_062968.1_prot_XP_047980081.1_7234 or lcl_NC_062968.1_prot_XP_047980082.1_7235 | -
uroporphyrinogen I synthetase d0 | H2O, water + 4 Porphobilinogen -> 4 Ammonia + Hydroxymethylbilane | chloroplast | 2.5.1.61 | LOC125218891 | -
URO-synthase_d0 | Hydroxymethylbilane <-> H2O, water + Uroporphyrinogen_III | chloroplast | 4.2.1.75 | - | -

Subsystem: MetaCyc:tetrapyrrole biosynthesis I (from glutamate)